One subsystem of Path2Models BMID000000140695, a genome-scale metabolic model of Erysipelothrix rhusiopathiae (strain Fujisawa): 2 reactions and 1 gene.
The model assigns no subsystems; reactions are grouped by the KEGG pathway of their KEGG reaction, so a group may be only a fragment of its pathway. Arrows are two-way because the pipeline did not curate directions.

1. 1-hydroxymethylnaphthalene:NAD+ oxidoreductase, EC 1.1.1.1
   H(+) + NADH(2-) + 1-naphthaldehyde <-> (1-naphthyl)methanol + NAD(+)  (intracellular)
   Genes: adhE [ERH_1346]

2. (2-naphthyl)methanol:NAD+ oxidoreductase, EC 1.1.1.1, 1.1.1.90
   H(+) + NADH(2-) + 2-naphthaldehyde <-> (2-naphthyl)methanol + NAD(+)  (intracellular)
   Genes: adhE [ERH_1346]

Subsystem: Naphthalene degradation